Cardiolipin Biosynthesis CL(18:1(9Z)/16:0/22:5(7Z,10Z,13Z,16Z,19Z)/18:1(11Z)) (SMP0094385, PW095406)

Organism: Rattus norvegicus
Category: Metabolic

Summary
Cardiolipin (CL) is an important component of the inner mitochondrial membrane where it constitutes about 20% of the total lipid composition. It is essential for the optimal function of numerous enzymes that are involved in mitochondrial energy metabolism (Wikipedia). Cardiolipin biosynthesis occurs mainly in the mitochondria, but there also exists an alternative synthesis route for CDP-diacylglycerol that takes place in the endoplasmic reticulum. This second route may supplement this pathway. All membrane-localized enzymes are coloured dark green in the image. First, dihydroxyacetone phosphate (or glycerone phosphate) from glycolysis is used by the cytosolic enzyme glycerol-3-phosphate dehydrogenase [NAD(+)] to synthesize sn-glycerol 3-phosphate. Second, the mitochondrial outer membrane enzyme glycerol-3-phosphate acyltransferase esterifies an acyl-group to the sn-1 position of sn-glycerol 3-phosphate to form 1-acyl-sn-glycerol 3-phosphate (lysophosphatidic acid or LPA). Third, the enzyme 1-acyl-sn-glycerol-3-phosphate acyltransferase converts LPA into phosphatidic acid (PA or 1,2-diacyl-sn-glycerol 3-phosphate) by esterifying an acyl-group to the sn-2 position of the glycerol backbone. PA is then transferred to the inner mitochondrial membrane to continue cardiolipin synthesis. Fourth, magnesium-dependent phosphatidate cytidylyltransferase catalyzes the conversion of PA into CDP-diacylglycerol. Fifth, CDP-diacylglycerol--glycerol-3-phosphate 3-phosphatidyltransferase synthesizes phosphatidylglycerophosphate (PGP). Sixth, phosphatidylglycerophosphatase and protein-tyrosine phosphatase dephosphorylates PGP to form phosphatidylglycerol (PG). Last, cardiolipin synthase catalyzes the synthesis of cardiolipin by transferring a phosphatidyl group from a second CDP-diacylglycerol to PG. It requires a divalent metal cation cofactor.

Reactions
1. NADH + Dihydroxyacetone phosphate + Hydrogen Ion => NAD + Glycerol 3-phosphate; enzyme: Glycerol-3-phosphate dehydrogenase [NAD(+)], cytoplasmic (Gpd1l)
2. Oleoyl-CoA + Glycerol 3-phosphate => Coenzyme A + LPA(18:1(9Z)/0:0); enzyme: Glycerol-3-phosphate acyltransferase 2, mitochondrial (Gpat2)
3. LPA(18:1(9Z)/0:0) + Palmityl-CoA => Coenzyme A + PA(18:1(9Z)/16:0); enzyme: 1-acylglycerol-3-phosphate O-acyltransferase 1
4. Transport: PA(18:1(9Z)/16:0) [Mitochondrial Outer Membrane] => PA(18:1(9Z)/16:0) [Mitochondrial Inner Membrane]
5. PA(18:1(9Z)/16:0) + Cytidine triphosphate => CDP-DG(18:1(9Z)/16:0) + Pyrophosphate; enzyme: Phosphatidate cytidylyltransferase (Cds2); EC 2.7.7.41
6. CDP-DG(18:1(9Z)/16:0) + Glycerol 3-phosphate => Cytidine monophosphate + PGP(18:1(9Z)/16:0); enzyme: CDP-diacylglycerol--glycerol-3-phosphate 3-phosphatidyltransferase (Pgs1); EC 2.7.8.5
7. PGP(18:1(9Z)/16:0) + Water => PG(18:1(9Z)/16:0) + Phosphate; enzyme: Phosphatidylglycerophosphatase and protein-tyrosine phosphatase 1 (Ptpmt1)
8. CDP-DG(22:5(7Z,10Z,13Z,16Z,19Z)/18:1(11Z)) + PG(18:1(9Z)/16:0) => Cytidine monophosphate + CL(18:1(9Z)/16:0/22:5(7Z,10Z,13Z,16Z,19Z)/18:1(11Z)); enzyme: Cardiolipin synthase (CMP-forming) (Crls1)

Linked pathways
Glycolysis via Dihydroxyacetone phosphate

Proteins
Phosphatidate cytidylyltransferase (Cds2, G3V8W2); Phosphatidylglycerophosphatase and protein-tyrosine phosphatase 1 (Ptpmt1, G3V7B6); CDP-diacylglycerol--glycerol-3-phosphate 3-phosphatidyltransferase (Pgs1, D4A5W8); Cardiolipin synthase (CMP-forming) (Crls1, Q5U2V5); Glycerol-3-phosphate dehydrogenase [NAD(+)] (Gpd1l, D3ZAP9); Glycerol-3-phosphate acyltransferase 2, mitochondrial (Gpat2, D3ZI76); 1-acylglycerol-3-phosphate O-acyltransferase 1

Metabolites
CDP-DG(18:1(9Z)/16:0); CDP-DG(22:5(7Z,10Z,13Z,16Z,19Z)/18:1(11Z)); CL(18:1(9Z)/16:0/22:5(7Z,10Z,13Z,16Z,19Z)/18:1(11Z)); Coenzyme A; Cytidine monophosphate; Cytidine triphosphate; Dihydroxyacetone phosphate; Glycerol 3-phosphate; Hydrogen Ion; LPA(18:1(9Z)/0:0); NAD; NADH; Oleoyl-CoA; PA(18:1(9Z)/16:0); PG(18:1(9Z)/16:0); PGP(18:1(9Z)/16:0); Palmityl-CoA; Phosphate; Pyrophosphate; Water